Phosphatidylethanolamine Biosynthesis PE(18:0/22:5(7Z,10Z,13Z,16Z,19Z)) (SMP0087635, PW088654)

Organism: Rattus norvegicus
Category: Metabolite Pathway / Metabolic
Propagated by homology from PW016097

Summary
Phosphatidylethanolamines (PE) are a class of phospholipids that incorporate a phosphoric acid headgroup into a diacylglycerol backbone. They are the second most abundant phospholipid in eukaryotic cell membranes, and contrary to phosphatidylcholine, it is concentrated with phosphatidylserine in the cell membrane's inner leaflet. In the visualization, all enzymes that are dark green in colour are membrane-localized. The first pathway synthesizes phosphatidylethanolamine from ethanolamine via the Kennedy pathway. First, the cytosol-localized enzyme choline/ethanolamine kinase catalyzes the conversion of choline into phosphocholine. Second, choline-phosphate cytidylyltransferase, localized to the endoplasmic reticulum membrane, catalyzes the conversion of phosphocholine to CDP-choline. Last, choline/ethanolaminephosphotransferase catalyzes phosphatidylcholine biosynthesis from CDP-choline. It requires either magnesium or manganese ions as cofactors. Phosphatidylethanolamine is also synthesized from phosphatidylserine at the mitochondrial inner membrane by phosphatidylserine decarboxylase. Phosphatidylserine, itself, is synthesized using a base-exchange reaction with phosphatidylcholine. This reaction is catalyzed by phosphatidylserine synthase which is located in the endoplasmic reticulum membrane.

Reactions and transport
1. PC(18:0/22:5(7Z,10Z,13Z,16Z,19Z)) + L-Serine => Choline + PS(18:0/22:5(7Z,10Z,13Z,16Z,19Z)); enzyme: Phosphatidylserine synthase 1 (Ptdss1); EC 2.7.8.-
2. Transport: PS(18:0/22:5(7Z,10Z,13Z,16Z,19Z)) [Endoplasmic Reticulum Membrane] => PS(18:0/22:5(7Z,10Z,13Z,16Z,19Z)) [Mitochondrial Inner Membrane]
3. PS(18:0/22:5(7Z,10Z,13Z,16Z,19Z)) => PE(18:0/22:5(7Z,10Z,13Z,16Z,19Z)) + Carbon dioxide; enzyme: Phosphatidylserine decarboxylase proenzyme, mitochondrial (Pisd)
4. Transport: PE(18:0/22:5(7Z,10Z,13Z,16Z,19Z)) [Endoplasmic Reticulum Membrane] => PE(18:0/22:5(7Z,10Z,13Z,16Z,19Z)) [Mitochondrial Inner Membrane]
5. Ethanolamine + Adenosine triphosphate => Adenosine diphosphate + Hydrogen Ion + O-Phosphoethanolamine; enzyme: Choline/ethanolamine kinase (Chka); EC 2.7.1.82
6. Cytidine triphosphate + O-Phosphoethanolamine => CDP-Ethanolamine + Pyrophosphate; enzyme: Ethanolamine-phosphate cytidylyltransferase (Pcyt2); EC 2.7.7.14
7. CDP-Ethanolamine + DG(18:0/22:5(7Z,10Z,13Z,16Z,19Z)/0:0) => Cytidine monophosphate + PE(18:0/22:5(7Z,10Z,13Z,16Z,19Z)); enzyme: Cholinephosphotransferase 1 (Chpt1)

Linked pathways
Phosphatidylcholine Biosynthesis via PC(18:0/22:5(7Z,10Z,13Z,16Z,19Z))

Proteins
Phosphatidylserine decarboxylase proenzyme, mitochondrial (Pisd, D3ZAW2); Phosphatidylserine synthase 1 (Ptdss1, Q5PQL5); Ethanolamine-phosphate cytidylyltransferase (Pcyt2, O88637); Choline kinase alpha (Chka, Q01134); Cholinephosphotransferase 1 (Chpt1, Q66H21)

Metabolites
Adenosine diphosphate; Adenosine triphosphate; CDP-Ethanolamine; Carbon dioxide; Choline; Cytidine monophosphate; Cytidine triphosphate; DG(18:0/22:5(7Z,10Z,13Z,16Z,19Z)/0:0); Ethanolamine; Hydrogen Ion; L-Serine; O-Phosphoethanolamine; PC(18:0/22:5(7Z,10Z,13Z,16Z,19Z)); PE(18:0/22:5(7Z,10Z,13Z,16Z,19Z)); PS(18:0/22:5(7Z,10Z,13Z,16Z,19Z)); Pyrophosphate

References
PMID 15057822, PMID 15632090, PMID 22673903, PMID 15489334, PMID 6862014, PMID 2618245